molybdenum cofactor biosynthesis in Blautia sp. CAG:237
Subsystem of 1262755.0 (lanl/friendlyNets), a genome-scale metabolic model of Blautia sp. CAG:237. It holds 5 reactions and 6 genes.
The model file names no subsystems; reactions are grouped by the subsystem or pathway that their identifiers have in BiGG, VMH, KEGG or MetaCyc, so a group may be only a fragment of its pathway.

1. ATP phosphohydrolase (molybdate-importing), EC 3.6.3.29, 3.A.1.8.-
   Molybdate [extracellular space] + H2O [cytosol] + ATP [cytosol] → Molybdate [cytosol] + ADP [cytosol] + Phosphate [cytosol] + H+ [cytosol]
   Genes: CDB76237.1

2. adenylyl-molybdopterin:molybdate molybdate transferase (AMP-forming), EC 2.10.1.1
   5'-O-{[({[(5aR,8R,9aR)-2-amino-4-oxo-6-sulfanyl-7-sulfido-3,5,5a,8,9a,10-hexahydro-4H-pyrano[3,2-g]pteridin-8-yl]methoxy}phosphinato)oxy]phosphinato}adenosine + H+ + Molybdate → Mo-molybdopterin + H2O + AMP  (cytosol)
   Genes: CDB77753.1 or CDB78322.1

3. rxn45425_c0, EC 4.1.99.22
   A(H2) + S-Adenosyl-L-methionine + GTP ⇌ 5'-Deoxyadenosine + an oxidized electron carrier + (8S)-3',8-cyclo-7,8-dihydroguanosine 5'-triphosphate + L-Methionine + H+  (cytosol)
   Genes: CDB77749.1

4. rxn45996_c0, EC 4.6.1.17
   H2O + (8S)-3',8-cyclo-7,8-dihydroguanosine 5'-triphosphate ⇌ 8-amino-2,12,12-trihydroxy-4,4a,5a,6,9,10,11,11a,12,12a-decahydro-[1,3,2]dioxaphosphinino[4',5':5,6]pyrano[3,2-g]pteridine 2-oxide + PPi  (cytosol)
   Genes: CDB77118.1

5. ATP:molybdopterin adenylyltransferase, EC 2.7.7.75
   Molybdopterin + ATP ⇌ PPi + 5'-O-{[({[(5aR,8R,9aR)-2-amino-4-oxo-6-sulfanyl-7-sulfido-3,5,5a,8,9a,10-hexahydro-4H-pyrano[3,2-g]pteridin-8-yl]methoxy}phosphinato)oxy]phosphinato}adenosine  (cytosol)
   Genes: CDB77117.1

Genes: CDB76237.1, CDB77749.1, CDB77118.1, CDB77753.1, CDB78322.1, CDB77117.1